One subsystem of 1033741.6 (emmamglass/ProbioticsAndWomensHealth), a genome-scale metabolic model of Microvirga massiliensis: 17 reactions and 40 genes.
The model file names no subsystems; reactions are grouped by the subsystem or pathway that their identifiers have in BiGG, VMH, KEGG or MetaCyc, so a group may be only a fragment of its pathway.
The model names genes by KEGG entries, such as sru:SRU_0847. These are probably homologs, not this organism's own genes.

1. Maltose alpha-D-glucosylmutase, EC 5.4.99.16
   Maltose <=> TRHL  (cytosol)
   Genes: sru:SRU_0847 or rce:RC1_0516 or bgq:X265_35465 or met:M446_6807

2. R06228, EC 3.1.3.12
   H2O + Trehalose 6-phosphate <=> Phosphate + TRHL  (cytosol)
   Genes: miz:BAB75_03510 or moc:BB934_15010 or nfa:NFA_4460

3. Alpha,Alpha-Trehalase (Vacuolar), EC 3.2.1.28
   H2O + TRHL <=> 2 D-Glucose  (cytosol)
   Genes: moc:BB934_30420

4. D-Glucoside glucohydrolase, EC 3.2.1.21
   D-Glucoside + H2O <=> ROH + D-Glucose  (cytosol)
   Genes: now:GBF35_11770 or lxy:O159_27230 or aua:M673_13815 or mico:GDR74_17455 or noa:BKM31_32915

5. 1,4-alpha-D-Glucan:orthophosphate alpha-D-glucosyltransferase, EC 2.4.1.1
   Amylose + Glucose-1-phosphate <=> Phosphate + Starch  (cytosol)
   Genes: met:M446_3076 or scd:Spica_0085 or nen:NCHU2750_57980 or abq:ABAZ39_11700

6. beta-D-Glucose 1-phosphate 1,6-phosphomutase, EC 5.4.2.6
   beta-D-Glucose 1-phosphate <=> beta-D-Glucose 6-phosphate  (cytosol)
   Genes: bacc:BRDCF_p883 or age:AA314_08915 or tbh:Tbon_00840

7. Cellobiose Glucohydrolase, EC 3.2.1.21
   CELB + H2O <=> 2 beta-D-Glucose  (cytosol)
   Genes: now:GBF35_11770 or lxy:O159_27230 or aua:M673_13815 or mico:GDR74_17455 or noa:BKM31_32915

8. Udp-Glucuronate Decarboxylase, EC 4.1.1.35
   UDPglucuronate + H+ => UDP-xylose + CO2  (cytosol)
   Genes: msc:BN69_2395 or mico:GDR74_16130 or mesm:EJ066_14455 or rhz:RHPLAN_23370

9. maltose glucohydrolase, EC 3.2.1.20
   H2O + Maltose <=> 2 ALPHA-D-GLUCOSE  (cytosol)
   Genes: sva:SVA_1720 or azz:DEW08_26525 or abq:ABAZ39_24255 or rpb:RPB_0810 or rca:Rcas_3863 or meso:BSQ44_03170

10. R06088, EC 3.2.1.20, 3.2.1.26, 3.2.1.48
   H2O + Sucrose <=> ALPHA-D-GLUCOSE + FRUCTOSE  (cytosol)
   Genes: sva:SVA_1720 or azz:DEW08_26525 or abq:ABAZ39_24255 or rpb:RPB_0810 or rca:Rcas_3863 or meso:BSQ44_03170

11. Maltose-6'-phosphate 6-phosphoglucohydrolase, EC 3.2.1.122
   maltose-6-phosphate + H2O <=> ALPHA-D-GLUCOSE + 6-O-phosphonato-alpha-D-glucopyranose  (cytosol)
   Genes: elp:P12B_c3817

12. Alpha,Alpha-Trehalose-6-Phosphate Phosphoglucohydrolase, EC 3.2.1.122
   Trehalose 6-phosphate + H2O <=> ALPHA-D-GLUCOSE + 6-O-phosphonato-alpha-D-glucopyranose  (cytosol)
   Genes: elp:P12B_c3817

13. Udpglucose:D-Glucose-6-Phosphate 1-Alpha-D-Glucosyltransferase, Nucleus, EC 2.4.1.15
   UDP-glucose + 6-O-phosphonato-alpha-D-glucopyranose <=> UDP + Trehalose 6-phosphate  (cytosol)
   Genes: sino:SS05631_a47770

14. Hexokinase, EC 2.7.1.1, 2.7.1.4
   FRUCTOSE + ATP <=> ADP + H+ + 6-O-phosphonato-beta-D-fructofuranose  (cytosol)
   Genes: miv:C4E04_08400 or bme:BMEI1779

15. Ctp:Alpha-D-Glucose-1-Phosphate Cytidylyltransferase, EC 2.7.7.33
   CTP + Glucose-1-phosphate <=> CDP-glucose + PPi  (cytosol)
   Genes: lmir:NCTC12852_00255

16. Adenosine Diphosphate Glucose Pyrophosphorylase, EC 2.7.7.27
   ATP + Glucose-1-phosphate => ADPglucose + PPi  (cytosol)
   Genes: noh:G5V57_32805 or hdi:HDIA_2762

17. UDP glucuronic epimerase, EC 5.1.3.6
   UDPglucuronate <=> UDPgalacturonate  (cytosol)
   Genes: mcb:Mycch_3634 or bof:FQV39_24695 or deo:CAY53_10930

Subsystem: Starch and sucrose metabolism